bin_055 (David-Lee86/min-com-choc): L-valine degradation II
Organism: an organism or community that the file does not name
3 reactions and 6 genes.

reaction | equation | compartment | EC | gene rule | PMID
BRANCHED-CHAINAMINOTRANSFERVAL-RXN: L-Valine:2-oxoglutarate aminotransferase | L-valine + 2-oxoglutarate <=> L-glutamate + 3-methyl-2-oxobutanoate | cytosol | - | bin_055_contig42_9579_10607_+ | -
RXN-7643: branched-chain-2-oxoacid decarboxylase | 3-methyl-2-oxobutanoate + H+ => isobutanal + CO2 | cytosol | - | (bin_055_contig25_227960_229240_-) or (bin_055_contig25_229237_229650_-) | -
RXN-7657 | isobutanol + NAD+ <=> H+ + isobutanal + NADH | cytosol | - | (bin_055_contig16_102652_103590_-) or (bin_055_contig42_42405_43433_+) or (bin_055_contig4_244320_245384_-) | -

Genes: bin_055_contig42_9579_10607_+, bin_055_contig16_102652_103590_-, bin_055_contig42_42405_43433_+, bin_055_contig4_244320_245384_-, bin_055_contig25_227960_229240_-, bin_055_contig25_229237_229650_-